Biosynthesis of various siderophores - Chryseobacterium sp.
KEGG pathway chra00975
Organism: Chryseobacterium sp. (Prokaryotes > Bacteria > Bacteroidota > Chryseobacterium)
The steps and any description are KEGG's general ones. This genome's genes are matched to them by orthology.
Only part of this genome's gene assignments is listed here.
Class: Metabolism > Biosynthesis of other secondary metabolites

## Reactions
L-Ornithine <=> D-Ornithine (R00672, EC 5.1.1.12). Catalysed by ornithine racemase: F7R58_07990.
